One subsystem of Generated from BioCyc Pathway/Genome Database (streppneumo/isp), a genome-scale metabolic model of an organism or community that the file does not name: 3 reactions.
The model file names no subsystems; reactions are grouped by the subsystem or pathway that their identifiers have in BiGG, VMH, KEGG or MetaCyc, so a group may be only a fragment of its pathway.

reaction | equation | compartment | EC | gene rule | PMID
ATP:riboflavin 5'-phosphotransferase | riboflavin: C17H19N4O6 + ATP: C10H12N5O13P3 -> H+: H + FMN: C17H18N4O9P + ADP: C10H12N5O10P2 | CCO-CYTOSOL | - | - | -
adenosylcobyric acid synthase (glutamine-hydrolysing) | adenosyl-cobyrinate a,c-diamide: C55H68N11O15Co + 4 L-glutamine: C5H10N2O3 + 4 ATP: C10H12N5O13P3 + 4 H2O: H2O <-> 4 H+: H + 4 L-glutamate: C5H8NO4 + adenosyl-cobyrate: C55H76N15O11Co + 4 ADP: C10H12N5O10P2 + 4 phosphate: HO4P | CCO-CYTOSOL | - | - | -
Glutamate--tRNA ligase | tRNAGlu: + L-glutamate: C5H8NO4 + ATP: C10H12N5O13P3 + H+: H <-> L-glutamyl-tRNAGlu: + diphosphate: HO7P2 + AMP: C10H12N5O7P | CCO-CYTOSOL | - | - | -

Subsystem: adenosylcobalamin biosynthesis II (aerobic)